Cardiolipin Biosynthesis CL(8:0/11:0/i-13:0/23:0) (SMP0228631)

Organism: Homo sapiens
Category: Metabolite Pathway / Metabolic

Description:
Cardiolipin (CL) is an important component of the inner mitochondrial membrane where it constitutes about 20% of the total lipid composition. It is essential for the optimal function of numerous enzymes that are involved in mitochondrial energy metabolism (Wikipedia). Cardiolipin biosynthesis occurs mainly in the mitochondria, but there also exists an alternative synthesis route for CDP-diacylglycerol that takes place in the endoplasmic reticulum. This second route may supplement this pathway. All membrane-localized enzymes are coloured dark green in the image. First, dihydroxyacetone phosphate (or glycerone phosphate) from glycolysis is used by the cytosolic enzyme glycerol-3-phosphate dehydrogenase [NAD(+)] to synthesize sn-glycerol 3-phosphate. Second, the mitochondrial outer membrane enzyme glycerol-3-phosphate acyltransferase esterifies an acyl-group to the sn-1 position of sn-glycerol 3-phosphate to form 1-acyl-sn-glycerol 3-phosphate (lysophosphatidic acid or LPA). Third, the enzyme 1-acyl-sn-glycerol-3-phosphate acyltransferase converts LPA into phosphatidic acid (PA or 1,2-diacyl-sn-glycerol 3-phosphate) by esterifying an acyl-group to the sn-2 position of the glycerol backbone. PA is then transferred to the inner mitochondrial membrane to continue cardiolipin synthesis. Fourth, magnesium-dependent phosphatidate cytidylyltransferase catalyzes the conversion of PA into CDP-diacylglycerol. Fifth, CDP-diacylglycerol--glycerol-3-phosphate 3-phosphatidyltransferase synthesizes phosphatidylglycerophosphate (PGP). Sixth, phosphatidylglycerophosphatase and protein-tyrosine phosphatase dephosphorylates PGP to form phosphatidylglycerol (PG). Last, cardiolipin synthase catalyzes the synthesis of cardiolipin by transferring a phosphatidyl group from a second CDP-diacylglycerol to PG. It requires a divalent metal cation cofactor.

Proteins:
Glycerol-3-phosphate dehydrogenase [NAD(+)], cytoplasmic (GPD1, P21695); 1-Acyl-sn-glycerol-3-phosphate acyltransferase epsilon (AGPAT5, Q9NUQ2); Phosphatidate cytidylyltransferase 2 (CDS2, O95674); CDP-diacylglycerol--glycerol-3-phosphate 3-phosphatidyltransferase, mitochondrial (PGS1, Q32NB8); Phosphatidylglycerophosphatase and protein-tyrosine phosphatase 1 (PTPMT1, Q8WUK0); Cardiolipin synthase (CRLS1, Q9UJA2); Glycerol-3-phosphate acyltransferase

Genes in the diagram:
GPAM

Metabolites:
Coenzyme A; Cytidine monophosphate; Cytidine triphosphate; Dihydroxyacetone phosphate; Glycerol 3-phosphate; Hydrogen Ion; LysoPA(8:0/0:0); NAD; NADH; Octanoyl-CoA; PG(16:0/16:0); Phosphate; Pyrophosphate; Undecanoyl-CoA; Water

Reactions among these elements:
1. Dihydroxyacetone phosphate + NADH => Glycerol 3-phosphate + NAD; catalyst: Glycerol-3-phosphate dehydrogenase [NAD(+)], cytoplasmic (GPD1)
2. Octanoyl-CoA + Glycerol 3-phosphate => Coenzyme A + LysoPA(8:0/0:0); catalyst: Glycerol-3-phosphate acyltransferase (GPAM)

References:
PMID 16678169, PMID 21173190, PMID 22409430, PMID 18238778, PMID 16460752, PMID 24549054, PMID 7772607, PMID 14702039, PMID 17974005